# Fatty acid metabolism - Pectobacterium actinidiae
KEGG pathway pacb01212
Organism: Pectobacterium actinidiae (Prokaryotes > Bacteria > Enterobacteria > Pectobacterium)
Genes are placed on KEGG's reference pathway by orthology. The organism may not use every step.
Class: Pathway map

## Fatty acid biosynthesis, elongation (module M00083, complete in this genome)
Step 1: Acetyl-[acyl-carrier protein] + Malonyl-[acyl-carrier protein] => Acetoacetyl-[acp]. Acetyl-[acyl-carrier protein] + Malonyl-[acyl-carrier protein] <=> Acetoacetyl-[acp] + CO2 + Acyl-carrier protein (R04355, EC 2.3.1.179, 2.3.1.41). Catalysed by 3-oxoacyl-[acyl-carrier-protein] synthase I: fabB (M9782_16645); 3-oxoacyl-[acyl-carrier-protein] synthase II: fabF (M9782_15090).
Step 2: Acetoacetyl-[acp] => (3R)-3-Hydroxybutanoyl-[acyl-carrier protein]. (3R)-3-Hydroxybutanoyl-[acyl-carrier protein] + NADP+ <=> Acetoacetyl-[acp] + NADPH + H+ (R04533, EC 1.1.1.100). Catalysed by 3-oxoacyl-[acyl-carrier protein] reductase: fabG (M9782_15100).
Step 3: (3R)-3-Hydroxybutanoyl-[acyl-carrier protein] => But-2-enoyl-[acyl-carrier protein]. (3R)-3-Hydroxybutanoyl-[acyl-carrier protein] <=> But-2-enoyl-[acyl-carrier protein] + H2O (R04428, EC 4.2.1.59). Catalysed by 3-hydroxyacyl-[acyl-carrier protein] dehydratase / trans-2-decenoyl-[acyl-carrier protein] isomerase: fabA (M9782_15345); 3-hydroxyacyl-[acyl-carrier-protein] dehydratase: fabZ (M9782_07340), M9782_15440.
Step 4: But-2-enoyl-[acyl-carrier protein] => Butyryl-[acp]. Butyryl-[acp] + NAD+ <=> But-2-enoyl-[acyl-carrier protein] + NADH + H+ (R04429, EC 1.3.1.9). Catalysed by enoyl-[acyl-carrier protein] reductase I: fabI (M9782_14270). Alternatively: Butyryl-[acp] + NADP+ <=> But-2-enoyl-[acyl-carrier protein] + NADPH + H+ (R04430, EC 1.3.1.10). Catalysed by enoyl-[acyl-carrier protein] reductase I: fabI.
Step 5: Butyryl-[acp] + Malonyl-[acyl-carrier protein] => 3-Oxohexanoyl-[acp]. Butyryl-[acp] + Malonyl-[acyl-carrier protein] <=> 3-Oxohexanoyl-[acp] + CO2 + Acyl-carrier protein (R04952, EC 2.3.1.179, 2.3.1.41). Catalysed by 3-oxoacyl-[acyl-carrier-protein] synthase I: fabB; 3-oxoacyl-[acyl-carrier-protein] synthase II: fabF.
Step 6: 3-Oxohexanoyl-[acp] => (3R)-3-Hydroxyhexanoyl-[acyl-carrier protein]. (3R)-3-Hydroxyhexanoyl-[acyl-carrier protein] + NADP+ <=> 3-Oxohexanoyl-[acp] + NADPH + H+ (R04953, EC 1.1.1.100). Catalysed by 3-oxoacyl-[acyl-carrier protein] reductase: fabG.
Step 7: (3R)-3-Hydroxyhexanoyl-[acyl-carrier protein] => trans-Hex-2-enoyl-[acp]. (3R)-3-Hydroxyhexanoyl-[acyl-carrier protein] <=> trans-Hex-2-enoyl-[acp] + H2O (R04954, EC 4.2.1.59). Catalysed by 3-hydroxyacyl-[acyl-carrier protein] dehydratase / trans-2-decenoyl-[acyl-carrier protein] isomerase: fabA; 3-hydroxyacyl-[acyl-carrier-protein] dehydratase: fabZ, M9782_15440.
Step 8: trans-Hex-2-enoyl-[acp] => Hexanoyl-[acp]. Hexanoyl-[acp] + NAD+ <=> trans-Hex-2-enoyl-[acp] + NADH + H+ (R04955, EC 1.3.1.9). Catalysed by enoyl-[acyl-carrier protein] reductase I: fabI. Alternatively: Hexanoyl-[acp] + NADP+ <=> trans-Hex-2-enoyl-[acp] + NADPH + H+ (R04956, EC 1.3.1.10). Catalysed by enoyl-[acyl-carrier protein] reductase I: fabI.
Step 9: Hexanoyl-[acp] + Malonyl-[acyl-carrier protein] => 3-Oxooctanoyl-[acp]. Hexanoyl-[acp] + Malonyl-[acyl-carrier protein] <=> 3-Oxooctanoyl-[acp] + CO2 + Acyl-carrier protein (R04957, EC 2.3.1.179, 2.3.1.41). Catalysed by 3-oxoacyl-[acyl-carrier-protein] synthase I: fabB; 3-oxoacyl-[acyl-carrier-protein] synthase II: fabF.
Step 10: 3-Oxooctanoyl-[acp] => (3R)-3-Hydroxyoctanoyl-[acyl-carrier protein]. (3R)-3-Hydroxyoctanoyl-[acyl-carrier protein] + NADP+ <=> 3-Oxooctanoyl-[acp] + NADPH + H+ (R04536, EC 1.1.1.100). Catalysed by 3-oxoacyl-[acyl-carrier protein] reductase: fabG.
Step 11: (3R)-3-Hydroxyoctanoyl-[acyl-carrier protein] => trans-Oct-2-enoyl-[acp]. (3R)-3-Hydroxyoctanoyl-[acyl-carrier protein] <=> trans-Oct-2-enoyl-[acp] + H2O (R04537, EC 4.2.1.59). Catalysed by 3-hydroxyacyl-[acyl-carrier protein] dehydratase / trans-2-decenoyl-[acyl-carrier protein] isomerase: fabA; 3-hydroxyacyl-[acyl-carrier-protein] dehydratase: fabZ, M9782_15440.
Step 12: trans-Oct-2-enoyl-[acp] => Octanoyl-[acp]. Octanoyl-[acp] + NAD+ <=> trans-Oct-2-enoyl-[acp] + NADH + H+ (R04958, EC 1.3.1.9). Catalysed by enoyl-[acyl-carrier protein] reductase I: fabI. Alternatively: Octanoyl-[acp] + NADP+ <=> trans-Oct-2-enoyl-[acp] + NADPH + H+ (R04959, EC 1.3.1.10). Catalysed by enoyl-[acyl-carrier protein] reductase I: fabI.
Step 13: Octanoyl-[acp] + Malonyl-[acyl-carrier protein] => 3-Oxodecanoyl-[acp]. Octanoyl-[acp] + Malonyl-[acyl-carrier protein] <=> 3-Oxodecanoyl-[acp] + CO2 + Acyl-carrier protein (R04960, EC 2.3.1.179, 2.3.1.41). Catalysed by 3-oxoacyl-[acyl-carrier-protein] synthase I: fabB; 3-oxoacyl-[acyl-carrier-protein] synthase II: fabF.
Step 14: 3-Oxodecanoyl-[acp] => (3R)-3-Hydroxydecanoyl-[acyl-carrier protein]. (3R)-3-Hydroxydecanoyl-[acyl-carrier protein] + NADP+ <=> 3-Oxodecanoyl-[acp] + NADPH (R04534, EC 1.1.1.100). Catalysed by 3-oxoacyl-[acyl-carrier protein] reductase: fabG.
Step 15: (3R)-3-Hydroxydecanoyl-[acyl-carrier protein] => trans-Dec-2-enoyl-[acp]. (3R)-3-Hydroxydecanoyl-[acyl-carrier protein] <=> trans-Dec-2-enoyl-[acp] + H2O (R04535, EC 4.2.1.59). Catalysed by 3-hydroxyacyl-[acyl-carrier protein] dehydratase / trans-2-decenoyl-[acyl-carrier protein] isomerase: fabA; 3-hydroxyacyl-[acyl-carrier-protein] dehydratase: fabZ, M9782_15440.
Step 16: trans-Dec-2-enoyl-[acp] => Decanoyl-[acp]. Decanoyl-[acp] + NAD+ <=> trans-Dec-2-enoyl-[acp] + NADH + H+ (R04961, EC 1.3.1.9). Catalysed by enoyl-[acyl-carrier protein] reductase I: fabI. Alternatively: Decanoyl-[acp] + NADP+ <=> trans-Dec-2-enoyl-[acp] + NADPH + H+ (R04962, EC 1.3.1.10). Catalysed by enoyl-[acyl-carrier protein] reductase I: fabI.
Step 17: Decanoyl-[acp] + Malonyl-[acyl-carrier protein] => 3-Oxododecanoyl-[acp]. Decanoyl-[acp] + Malonyl-[acyl-carrier protein] <=> 3-Oxododecanoyl-[acp] + CO2 + Acyl-carrier protein (R04963, EC 2.3.1.179, 2.3.1.41). Catalysed by 3-oxoacyl-[acyl-carrier-protein] synthase I: fabB; 3-oxoacyl-[acyl-carrier-protein] synthase II: fabF.
Step 18: 3-Oxododecanoyl-[acp] => (3R)-3-Hydroxydodecanoyl-[acyl-carrier protein]. (3R)-3-Hydroxydodecanoyl-[acyl-carrier protein] + NADP+ <=> 3-Oxododecanoyl-[acp] + NADPH + H+ (R04964, EC 1.1.1.100). Catalysed by 3-oxoacyl-[acyl-carrier protein] reductase: fabG.
Step 19: (3R)-3-Hydroxydodecanoyl-[acyl-carrier protein] => trans-Dodec-2-enoyl-[acp]. (3R)-3-Hydroxydodecanoyl-[acyl-carrier protein] <=> trans-Dodec-2-enoyl-[acp] + H2O (R04965, EC 4.2.1.59). Catalysed by 3-hydroxyacyl-[acyl-carrier protein] dehydratase / trans-2-decenoyl-[acyl-carrier protein] isomerase: fabA; 3-hydroxyacyl-[acyl-carrier-protein] dehydratase: fabZ, M9782_15440.
Step 20: trans-Dodec-2-enoyl-[acp] => Dodecanoyl-[acyl-carrier protein]. Dodecanoyl-[acyl-carrier protein] + NAD+ <=> trans-Dodec-2-enoyl-[acp] + NADH + H+ (R04724, EC 1.3.1.9). Catalysed by enoyl-[acyl-carrier protein] reductase I: fabI. Alternatively: Dodecanoyl-[acyl-carrier protein] + NADP+ <=> trans-Dodec-2-enoyl-[acp] + NADPH + H+ (R04725, EC 1.3.1.10). Catalysed by enoyl-[acyl-carrier protein] reductase I: fabI.
Step 21: Dodecanoyl-[acyl-carrier protein] + Malonyl-[acyl-carrier protein] => 3-Oxotetradecanoyl-[acp]. Dodecanoyl-[acyl-carrier protein] + Malonyl-[acyl-carrier protein] <=> 3-Oxotetradecanoyl-[acp] + CO2 + Acyl-carrier protein (R04726, EC 2.3.1.179, 2.3.1.41). Catalysed by 3-oxoacyl-[acyl-carrier-protein] synthase I: fabB; 3-oxoacyl-[acyl-carrier-protein] synthase II: fabF.
Step 22: 3-Oxotetradecanoyl-[acp] => (3R)-3-Hydroxytetradecanoyl-[acyl-carrier protein]. (3R)-3-Hydroxytetradecanoyl-[acyl-carrier protein] + NADP+ <=> 3-Oxotetradecanoyl-[acp] + NADPH + H+ (R04566, EC 1.1.1.100). Catalysed by 3-oxoacyl-[acyl-carrier protein] reductase: fabG.
Step 23: (3R)-3-Hydroxytetradecanoyl-[acyl-carrier protein] => trans-Tetradec-2-enoyl-[acp]. (3R)-3-Hydroxytetradecanoyl-[acyl-carrier protein] <=> trans-Tetradec-2-enoyl-[acp] + H2O (R04568, EC 4.2.1.59). Catalysed by 3-hydroxyacyl-[acyl-carrier protein] dehydratase / trans-2-decenoyl-[acyl-carrier protein] isomerase: fabA; 3-hydroxyacyl-[acyl-carrier-protein] dehydratase: fabZ, M9782_15440.
Step 24: trans-Tetradec-2-enoyl-[acp] => Tetradecanoyl-[acp]. Tetradecanoyl-[acp] + NAD+ <=> trans-Tetradec-2-enoyl-[acp] + NADH + H+ (R04966, EC 1.3.1.9). Catalysed by enoyl-[acyl-carrier protein] reductase I: fabI. Alternatively: Tetradecanoyl-[acp] + NADP+ <=> trans-Tetradec-2-enoyl-[acp] + NADPH + H+ (R04967, EC 1.3.1.10). Catalysed by enoyl-[acyl-carrier protein] reductase I: fabI.
Step 25: Tetradecanoyl-[acp] + Malonyl-[acyl-carrier protein] => 3-Oxohexadecanoyl-[acp]. Tetradecanoyl-[acp] + Malonyl-[acyl-carrier protein] <=> 3-Oxohexadecanoyl-[acp] + CO2 + Acyl-carrier protein (R04968, EC 2.3.1.179, 2.3.1.41). Catalysed by 3-oxoacyl-[acyl-carrier-protein] synthase I: fabB; 3-oxoacyl-[acyl-carrier-protein] synthase II: fabF.
Step 26: 3-Oxohexadecanoyl-[acp] => (3R)-3-Hydroxypalmitoyl-[acyl-carrier protein]. (3R)-3-Hydroxypalmitoyl-[acyl-carrier protein] + NADP+ <=> 3-Oxohexadecanoyl-[acp] + NADPH + H+ (R04543, EC 1.1.1.100). Catalysed by 3-oxoacyl-[acyl-carrier protein] reductase: fabG.
Step 27: (3R)-3-Hydroxypalmitoyl-[acyl-carrier protein] => trans-Hexadec-2-enoyl-[acp]. (3R)-3-Hydroxypalmitoyl-[acyl-carrier protein] <=> trans-Hexadec-2-enoyl-[acp] + H2O (R04544, EC 4.2.1.59). Catalysed by 3-hydroxyacyl-[acyl-carrier protein] dehydratase / trans-2-decenoyl-[acyl-carrier protein] isomerase: fabA; 3-hydroxyacyl-[acyl-carrier-protein] dehydratase: fabZ, M9782_15440.
Step 28: trans-Hexadec-2-enoyl-[acp] => Hexadecanoyl-[acp]. Hexadecanoyl-[acp] + NAD+ <=> trans-Hexadec-2-enoyl-[acp] + NADH + H+ (R04969, EC 1.3.1.9). Catalysed by enoyl-[acyl-carrier protein] reductase I: fabI. Alternatively: Hexadecanoyl-[acp] + NADP+ <=> trans-Hexadec-2-enoyl-[acp] + NADPH + H+ (R04970, EC 1.3.1.10). Catalysed by enoyl-[acyl-carrier protein] reductase I: fabI.

## beta-Oxidation (module M00087, complete in this genome)
Step 1: Palmitoyl-CoA => trans-Hexadec-2-enoyl-CoA. Palmitoyl-CoA + FAD <=> trans-Hexadec-2-enoyl-CoA + FADH2 (R01279, EC 1.3.3.6, 1.3.99.-). Catalysed by acyl-CoA oxidase: M9782_20080; acyl-CoA dehydrogenase: fadE (M9782_18855).
Step 2: trans-Hexadec-2-enoyl-CoA <=> (S)-3-Hydroxyhexadecanoyl-CoA. (S)-3-Hydroxyhexadecanoyl-CoA <=> trans-Hexadec-2-enoyl-CoA + H2O (R04738, EC 4.2.1.17). Catalysed by 3-hydroxyacyl-CoA dehydrogenase / enoyl-CoA hydratase / 3-hydroxybutyryl-CoA epimerase: fadJ (M9782_16720); 3-hydroxyacyl-CoA dehydrogenase / enoyl-CoA hydratase / 3-hydroxybutyryl-CoA epimerase / enoyl-CoA isomerase: fadB (M9782_03240).
Step 3: (S)-3-Hydroxyhexadecanoyl-CoA <=> 3-Oxopalmitoyl-CoA. (S)-3-Hydroxyhexadecanoyl-CoA + NAD+ <=> 3-Oxopalmitoyl-CoA + NADH + H+ (R04737, EC 1.1.1.35). Catalysed by 3-hydroxyacyl-CoA dehydrogenase / enoyl-CoA hydratase / 3-hydroxybutyryl-CoA epimerase: fadJ; 3-hydroxyacyl-CoA dehydrogenase / enoyl-CoA hydratase / 3-hydroxybutyryl-CoA epimerase / enoyl-CoA isomerase: fadB.
Step 4: 3-Oxopalmitoyl-CoA <=> Tetradecanoyl-CoA + Acetyl-CoA. Tetradecanoyl-CoA + Acetyl-CoA <=> CoA + 3-Oxopalmitoyl-CoA (R03991, EC 2.3.1.16). Catalysed by acetyl-CoA acyltransferase: fadA (M9782_03235), fadI (M9782_16725).
Step 5: Tetradecanoyl-CoA => trans-Tetradec-2-enoyl-CoA. Tetradecanoyl-CoA + FAD <=> trans-Tetradec-2-enoyl-CoA + FADH2 (R03990, EC 1.3.3.6, 1.3.99.-). Catalysed by acyl-CoA oxidase: M9782_20080; acyl-CoA dehydrogenase: fadE.
Step 6: trans-Tetradec-2-enoyl-CoA <=> (S)-3-Hydroxytetradecanoyl-CoA. (S)-3-Hydroxytetradecanoyl-CoA <=> trans-Tetradec-2-enoyl-CoA + H2O (R04740, EC 4.2.1.17). Catalysed by 3-hydroxyacyl-CoA dehydrogenase / enoyl-CoA hydratase / 3-hydroxybutyryl-CoA epimerase: fadJ; 3-hydroxyacyl-CoA dehydrogenase / enoyl-CoA hydratase / 3-hydroxybutyryl-CoA epimerase / enoyl-CoA isomerase: fadB.
Step 7: (S)-3-Hydroxytetradecanoyl-CoA <=> 3-Oxotetradecanoyl-CoA. (S)-3-Hydroxytetradecanoyl-CoA + NAD+ <=> 3-Oxotetradecanoyl-CoA + NADH (R04739, EC 1.1.1.35). Catalysed by 3-hydroxyacyl-CoA dehydrogenase / enoyl-CoA hydratase / 3-hydroxybutyryl-CoA epimerase: fadJ; 3-hydroxyacyl-CoA dehydrogenase / enoyl-CoA hydratase / 3-hydroxybutyryl-CoA epimerase / enoyl-CoA isomerase: fadB.
Step 8: 3-Oxotetradecanoyl-CoA <=> Lauroyl-CoA + Acetyl-CoA. Lauroyl-CoA + Acetyl-CoA <=> CoA + 3-Oxotetradecanoyl-CoA (R03858, EC 2.3.1.16). Catalysed by acetyl-CoA acyltransferase: fadA, fadI.
Step 9: Lauroyl-CoA => 2-trans-Dodecenoyl-CoA. Lauroyl-CoA + FAD <=> 2-trans-Dodecenoyl-CoA + FADH2 (R03857, EC 1.3.3.6, 1.3.99.-). Catalysed by acyl-CoA oxidase: M9782_20080; acyl-CoA dehydrogenase: fadE.
Step 10: 2-trans-Dodecenoyl-CoA <=> (S)-3-Hydroxydodecanoyl-CoA. (S)-3-Hydroxydodecanoyl-CoA <=> 2-trans-Dodecenoyl-CoA + H2O (R04170, EC 4.2.1.17). Catalysed by 3-hydroxyacyl-CoA dehydrogenase / enoyl-CoA hydratase / 3-hydroxybutyryl-CoA epimerase: fadJ; 3-hydroxyacyl-CoA dehydrogenase / enoyl-CoA hydratase / 3-hydroxybutyryl-CoA epimerase / enoyl-CoA isomerase: fadB.
Step 11: (S)-3-Hydroxydodecanoyl-CoA <=> 3-Oxododecanoyl-CoA. (S)-3-Hydroxydodecanoyl-CoA + NAD+ <=> 3-Oxododecanoyl-CoA + NADH + H+ (R04741, EC 1.1.1.35). Catalysed by 3-hydroxyacyl-CoA dehydrogenase / enoyl-CoA hydratase / 3-hydroxybutyryl-CoA epimerase: fadJ; 3-hydroxyacyl-CoA dehydrogenase / enoyl-CoA hydratase / 3-hydroxybutyryl-CoA epimerase / enoyl-CoA isomerase: fadB.
Step 12: 3-Oxododecanoyl-CoA <=> Decanoyl-CoA + Acetyl-CoA. Decanoyl-CoA + Acetyl-CoA <=> CoA + 3-Oxododecanoyl-CoA (R04742, EC 2.3.1.16). Catalysed by acetyl-CoA acyltransferase: fadA, fadI.
Step 13: Decanoyl-CoA => trans-Dec-2-enoyl-CoA. Decanoyl-CoA + FAD <=> trans-Dec-2-enoyl-CoA + FADH2 (R04754, EC 1.3.3.6, 1.3.99.-). Catalysed by acyl-CoA oxidase: M9782_20080; acyl-CoA dehydrogenase: fadE.
Step 14: trans-Dec-2-enoyl-CoA <=> (S)-Hydroxydecanoyl-CoA. (S)-Hydroxydecanoyl-CoA <=> trans-Dec-2-enoyl-CoA + H2O (R04744, EC 4.2.1.17). Catalysed by 3-hydroxyacyl-CoA dehydrogenase / enoyl-CoA hydratase / 3-hydroxybutyryl-CoA epimerase: fadJ; 3-hydroxyacyl-CoA dehydrogenase / enoyl-CoA hydratase / 3-hydroxybutyryl-CoA epimerase / enoyl-CoA isomerase: fadB.
Step 15: (S)-Hydroxydecanoyl-CoA <=> 3-Oxodecanoyl-CoA. Reaction R04743. No gene is listed for this step.
Step 16: 3-Oxodecanoyl-CoA <=> Octanoyl-CoA + Acetyl-CoA. Octanoyl-CoA + Acetyl-CoA <=> CoA + 3-Oxodecanoyl-CoA (R03778, EC 2.3.1.16). Catalysed by acetyl-CoA acyltransferase: fadA, fadI.
Step 17: Octanoyl-CoA => trans-Oct-2-enoyl-CoA. Octanoyl-CoA + FAD <=> trans-Oct-2-enoyl-CoA + FADH2 (R03777, EC 1.3.3.6, 1.3.99.-). Catalysed by acyl-CoA oxidase: M9782_20080; acyl-CoA dehydrogenase: fadE.
Step 18: trans-Oct-2-enoyl-CoA <=> (S)-3-Hydroxyoctanoyl-CoA. (S)-3-Hydroxyoctanoyl-CoA <=> trans-Oct-2-enoyl-CoA + H2O (R04746, EC 4.2.1.17). Catalysed by 3-hydroxyacyl-CoA dehydrogenase / enoyl-CoA hydratase / 3-hydroxybutyryl-CoA epimerase: fadJ; 3-hydroxyacyl-CoA dehydrogenase / enoyl-CoA hydratase / 3-hydroxybutyryl-CoA epimerase / enoyl-CoA isomerase: fadB.
Step 19: (S)-3-Hydroxyoctanoyl-CoA <=> 3-Oxooctanoyl-CoA. (S)-3-Hydroxyoctanoyl-CoA + NAD+ <=> 3-Oxooctanoyl-CoA + NADH + H+ (R04745, EC 1.1.1.35). Catalysed by 3-hydroxyacyl-CoA dehydrogenase / enoyl-CoA hydratase / 3-hydroxybutyryl-CoA epimerase: fadJ; 3-hydroxyacyl-CoA dehydrogenase / enoyl-CoA hydratase / 3-hydroxybutyryl-CoA epimerase / enoyl-CoA isomerase: fadB.
Step 20: 3-Oxooctanoyl-CoA <=> Hexanoyl-CoA + Acetyl-CoA. Hexanoyl-CoA + Acetyl-CoA <=> CoA + 3-Oxooctanoyl-CoA (R04747, EC 2.3.1.16). Catalysed by acetyl-CoA acyltransferase: fadA, fadI.
Step 21: Hexanoyl-CoA => trans-Hex-2-enoyl-CoA. Hexanoyl-CoA + FAD <=> trans-Hex-2-enoyl-CoA + FADH2 (R04751, EC 1.3.3.6, 1.3.99.-). Catalysed by acyl-CoA oxidase: M9782_20080; acyl-CoA dehydrogenase: fadE.
Step 22: trans-Hex-2-enoyl-CoA <=> (S)-Hydroxyhexanoyl-CoA. (S)-Hydroxyhexanoyl-CoA <=> trans-Hex-2-enoyl-CoA + H2O (R04749, EC 4.2.1.17). Catalysed by 3-hydroxyacyl-CoA dehydrogenase / enoyl-CoA hydratase / 3-hydroxybutyryl-CoA epimerase: fadJ; 3-hydroxyacyl-CoA dehydrogenase / enoyl-CoA hydratase / 3-hydroxybutyryl-CoA epimerase / enoyl-CoA isomerase: fadB.
Step 23: (S)-Hydroxyhexanoyl-CoA <=> 3-Oxohexanoyl-CoA. (S)-Hydroxyhexanoyl-CoA + NAD+ <=> 3-Oxohexanoyl-CoA + NADH + H+ (R04748, EC 1.1.1.35). Catalysed by 3-hydroxyacyl-CoA dehydrogenase / enoyl-CoA hydratase / 3-hydroxybutyryl-CoA epimerase: fadJ; 3-hydroxyacyl-CoA dehydrogenase / enoyl-CoA hydratase / 3-hydroxybutyryl-CoA epimerase / enoyl-CoA isomerase: fadB.
Step 24: 3-Oxohexanoyl-CoA <=> Butanoyl-CoA + Acetyl-CoA. Acetyl-CoA + Butanoyl-CoA <=> CoA + 3-Oxohexanoyl-CoA (R01177, EC 2.3.1.16, 2.3.1.9). Catalysed by acetyl-CoA C-acetyltransferase: M9782_08360; acetyl-CoA acyltransferase: fadA, fadI.
Step 25: Butanoyl-CoA <=> Crotonoyl-CoA. Butanoyl-CoA + FAD <=> FADH2 + Crotonoyl-CoA (R01175, EC 1.3.3.6, 1.3.99.-). Catalysed by acyl-CoA oxidase: M9782_20080; acyl-CoA dehydrogenase: fadE.
Step 26: Crotonoyl-CoA <=> (S)-3-Hydroxybutanoyl-CoA. (S)-3-Hydroxybutanoyl-CoA <=> Crotonoyl-CoA + H2O (R03026, EC 4.2.1.17). Catalysed by 3-hydroxyacyl-CoA dehydrogenase / enoyl-CoA hydratase / 3-hydroxybutyryl-CoA epimerase: fadJ; 3-hydroxyacyl-CoA dehydrogenase / enoyl-CoA hydratase / 3-hydroxybutyryl-CoA epimerase / enoyl-CoA isomerase: fadB.
Step 27: (S)-3-Hydroxybutanoyl-CoA <=> Acetoacetyl-CoA. (S)-3-Hydroxybutanoyl-CoA + NAD+ <=> Acetoacetyl-CoA + NADH + H+ (R01975, EC 1.1.1.35). Catalysed by 3-hydroxyacyl-CoA dehydrogenase / enoyl-CoA hydratase / 3-hydroxybutyryl-CoA epimerase: fadJ; 3-hydroxyacyl-CoA dehydrogenase / enoyl-CoA hydratase / 3-hydroxybutyryl-CoA epimerase / enoyl-CoA isomerase: fadB.
Step 28: Acetoacetyl-CoA <=> Acetyl-CoA. 2 Acetyl-CoA <=> CoA + Acetoacetyl-CoA (R00238, EC 2.3.1.16, 2.3.1.9). Catalysed by acetyl-CoA C-acetyltransferase: M9782_08360; acetyl-CoA acyltransferase: fadA, fadI.

## Fatty acid biosynthesis, initiation (module M00082, complete in this genome)
Step 1: Acetyl-CoA => Malonyl-CoA. ATP + Acetyl-CoA + HCO3- <=> ADP + Orthophosphate + Malonyl-CoA (R00742, EC 6.4.1.2). Catalysed by acetyl-CoA carboxylase, biotin carboxylase subunit: accC (M9782_03570); acetyl-CoA carboxylase carboxyl transferase subunit alpha: accA (M9782_07365); acetyl-CoA carboxylase carboxyl transferase subunit beta: accD (M9782_16600); acetyl-CoA carboxylase biotin carboxyl carrier protein: accB (M9782_03575).
Step 2: Malonyl-CoA => Malonyl-[acyl-carrier protein]. Malonyl-CoA + Acyl-carrier protein <=> CoA + Malonyl-[acyl-carrier protein] (R01626, EC 2.3.1.39). Catalysed by [acyl-carrier-protein] S-malonyltransferase: fabD (M9782_15105).
Step 3: From the substrate of step 1: Acetyl-CoA => Acetyl-[acyl-carrier protein]. Reaction R01624. No gene is listed for this step.
Step 4: Acetyl-[acyl-carrier protein] + Malonyl-[acyl-carrier protein] => Acetoacetyl-[acp]. Reaction R04355 (fabB, fabF), as in step 1 of module M00083.
Alternative to steps 3-4: Acetyl-CoA + Malonyl-[acyl-carrier protein] => Acetoacetyl-[acp]. Acetyl-CoA + Malonyl-[acyl-carrier protein] <=> Acetoacetyl-[acp] + CoA + CO2 (R10707, EC 2.3.1.180). Catalysed by 3-oxoacyl-[acyl-carrier-protein] synthase III: M9782_02775, M9782_15110.

## Further reactions
(6Z,9Z,12Z,15Z,18Z,21Z)-Tetracosahexaenoyl-CoA => (2E,6Z,9Z,12Z,15Z,18Z,21Z)-Tetracosaheptaenoyl-CoA. (6Z,9Z,12Z,15Z,18Z,21Z)-Tetracosahexaenoyl-CoA + Oxygen <=> (2E,6Z,9Z,12Z,15Z,18Z,21Z)-Tetracosaheptaenoyl-CoA + Hydrogen peroxide (R07934, EC 1.3.3.6). Catalysed by acyl-CoA oxidase: M9782_20080.
(6Z,9Z,12Z,15Z,18Z)-Tetracosapentaenoyl-CoA => (2E,6Z,9Z,12Z,15Z,18Z)-Tetracosahexaenoyl-CoA. (6Z,9Z,12Z,15Z,18Z)-Tetracosapentaenoyl-CoA + Oxygen <=> (2E,6Z,9Z,12Z,15Z,18Z)-Tetracosahexaenoyl-CoA + Hydrogen peroxide (R07950, EC 1.3.3.6). Catalysed by acyl-CoA oxidase: M9782_20080.
Hexadecanoic acid => Palmitoyl-CoA. ATP + Hexadecanoic acid + CoA <=> AMP + Palmitoyl-CoA + Diphosphate (R01280, EC 6.2.1.3). Catalysed by long-chain-fatty-acid---CoA ligase: fadD (M9782_12205), M9782_20390.
Hexadecanoyl-[acp] => 3-Oxostearoyl-[acp]. Hexadecanoyl-[acp] + Malonyl-[acyl-carrier protein] <=> 3-Oxostearoyl-[acp] + Acyl-carrier protein + CO2 (R07762, EC 2.3.1.179, 2.3.1.41). Catalysed by 3-oxoacyl-[acyl-carrier-protein] synthase I: fabB; 3-oxoacyl-[acyl-carrier-protein] synthase II: fabF.
3-Oxostearoyl-[acp] => (3R)-3-Hydroxyoctadecanoyl-[acyl-carrier protein]. 3-Oxostearoyl-[acp] + NADPH + H+ <=> (3R)-3-Hydroxyoctadecanoyl-[acyl-carrier protein] + NADP+ (R07763, EC 1.1.1.100). Catalysed by 3-oxoacyl-[acyl-carrier protein] reductase: fabG.
(3R)-3-Hydroxyoctadecanoyl-[acyl-carrier protein] => (2E)-Octadecenoyl-[acp]. (3R)-3-Hydroxyoctadecanoyl-[acyl-carrier protein] <=> (2E)-Octadecenoyl-[acp] + H2O (R07764, EC 2.3.1.-, 4.2.1.-). Catalysed by 3-hydroxyacyl-[acyl-carrier-protein] dehydratase: fabZ, M9782_15440.
(2E)-Octadecenoyl-[acp] => Octadecanoyl-[acyl-carrier protein]. (2E)-Octadecenoyl-[acp] + NADH + H+ <=> Octadecanoyl-[acyl-carrier protein] + NAD+ (R07765, EC 1.3.1.9). Catalysed by enoyl-[acyl-carrier protein] reductase I: fabI.

## Modules complete in this genome
beta-Oxidation, acyl-CoA synthesis (M00086)
Fatty acid biosynthesis, initiation (M00082)
Fatty acid biosynthesis, elongation (M00083)
beta-Oxidation (M00087)
